# Cardiolipin Biosynthesis CL(i-14:0/a-17:0/i-16:0/a-17:0)[rac] (SMP0368790)

Organism: Homo sapiens
Category: Metabolite Pathway / Metabolic

## Description
Cardiolipin (CL) is an important component of the inner mitochondrial membrane where it constitutes about 20% of the total lipid composition. It is essential for the optimal function of numerous enzymes that are involved in mitochondrial energy metabolism (Wikipedia). Cardiolipin biosynthesis occurs mainly in the mitochondria, but there also exists an alternative synthesis route for CDP-diacylglycerol that takes place in the endoplasmic reticulum. This second route may supplement this pathway. All membrane-localized enzymes are coloured dark green in the image. First, dihydroxyacetone phosphate (or glycerone phosphate) from glycolysis is used by the cytosolic enzyme glycerol-3-phosphate dehydrogenase [NAD(+)] to synthesize sn-glycerol 3-phosphate. Second, the mitochondrial outer membrane enzyme glycerol-3-phosphate acyltransferase esterifies an acyl-group to the sn-1 position of sn-glycerol 3-phosphate to form 1-acyl-sn-glycerol 3-phosphate (lysophosphatidic acid or LPA). Third, the enzyme 1-acyl-sn-glycerol-3-phosphate acyltransferase converts LPA into phosphatidic acid (PA or 1,2-diacyl-sn-glycerol 3-phosphate) by esterifying an acyl-group to the sn-2 position of the glycerol backbone. PA is then transferred to the inner mitochondrial membrane to continue cardiolipin synthesis. Fourth, magnesium-dependent phosphatidate cytidylyltransferase catalyzes the conversion of PA into CDP-diacylglycerol. Fifth, CDP-diacylglycerol--glycerol-3-phosphate 3-phosphatidyltransferase synthesizes phosphatidylglycerophosphate (PGP). Sixth, phosphatidylglycerophosphatase and protein-tyrosine phosphatase dephosphorylates PGP to form phosphatidylglycerol (PG). Last, cardiolipin synthase catalyzes the synthesis of cardiolipin by transferring a phosphatidyl group from a second CDP-diacylglycerol to PG. It requires a divalent metal cation cofactor.

## Reactions among these elements
1. Dihydroxyacetone phosphate + NADH => Glycerol 3-phosphate + NAD; catalysed by Glycerol-3-phosphate dehydrogenase [NAD(+)], cytoplasmic (GPD1)
2. Isotetradecanoyl-CoA + Glycerol 3-phosphate => Coenzyme A + LysoPA(i-14:0/0:0); catalysed by Glycerol-3-phosphate acyltransferase (GPAM)
3. LysoPA(i-14:0/0:0) + Anteisoheptadecanoyl-CoA => PA(i-14:0/a-17:0) + Coenzyme A; catalysed by 1-Acyl-sn-glycerol-3-phosphate acyltransferase epsilon (AGPAT5)
4. Cytidine triphosphate + PA(i-14:0/a-17:0) => Pyrophosphate + CDP-DG(i-14:0/a-17:0); catalysed by Phosphatidate cytidylyltransferase 2 (CDS2)
5. CDP-DG(i-14:0/a-17:0) + Glycerol 3-phosphate => PGP(i-14:0/a-17:0) + Cytidine monophosphate; catalysed by CDP-diacylglycerol--glycerol-3-phosphate 3-phosphatidyltransferase, mitochondrial (PGS1)

## Proteins
Glycerol-3-phosphate dehydrogenase [NAD(+)], cytoplasmic (GPD1, P21695); 1-Acyl-sn-glycerol-3-phosphate acyltransferase epsilon (AGPAT5, Q9NUQ2); Phosphatidate cytidylyltransferase 2 (CDS2, O95674); CDP-diacylglycerol--glycerol-3-phosphate 3-phosphatidyltransferase, mitochondrial (PGS1, Q32NB8); Phosphatidylglycerophosphatase and protein-tyrosine phosphatase 1 (PTPMT1, Q8WUK0); Cardiolipin synthase (CRLS1, Q9UJA2); Glycerol-3-phosphate acyltransferase

## Genes in the diagram
GPAM

## Metabolites
Anteisoheptadecanoyl-CoA; CDP-DG(i-14:0/a-17:0); CDP-DG(i-16:0/a-17:0); Coenzyme A; Cytidine monophosphate; Cytidine triphosphate; Dihydroxyacetone phosphate; Glycerol 3-phosphate; Hydrogen Ion; Isotetradecanoyl-CoA; LysoPA(i-14:0/0:0); NAD; NADH; PA(i-14:0/a-17:0); PG(16:0/16:0); PGP(i-14:0/a-17:0); Phosphate; Pyrophosphate; Water

## References
PMID 16678169, PMID 21173190, PMID 22409430, PMID 18238778, PMID 16460752, PMID 24549054, PMID 7772607, PMID 14702039, PMID 17974005